modelKMX_PH20 (edkerk/pcSecYeastSpecies): Reactions with no subsystem (part 35 of 106)
Organism: an organism or community that the file does not name
17129 reactions and 738 genes.

7547. r_KLMA_70289_subunit_degradation
   559 ATP + 559 H2O + KLMA 70289 subunit => 559 H+ + 559 ADP + 559 phosphate + 48 L-glycine + 25 L-serine + 14 L-glutamate + 9 L-glutamine + 19 L-aspartate + 37 L-alanine + 18 L-asparagine + 13 L-arginine + 25 L-threonine + 13 L-cysteine + 16 L-tryptophan + 12 L-methionine + 40 L-leucine + 35 L-valine + 25 L-isoleucine + 16 L-lysine + 12 L-proline + 7 L-histidine + 27 L-phenylalanine + 20 L-tyrosine  (cytoplasm)

7548. KLMA 70289 M9 cycle accumulation
   KLMA_70289_M9_misf => KLMA_70289_M9_misf2  (endoplasmic reticulum)

7549. KLMA 70289 M8 GLNG Golgi N linked glycosylation I sec Och1p complex
   3 GDP-alpha-D-mannose[Golgi] + KLMA 70289 M8[Golgi] => 3 GDP[Golgi] + KLMA 70289 M8 GNG G1[Golgi]  (Golgi)

7550. KLMA 70289 M8 GLNG Golgi N linked glycosylation II sec MPOLI complex
   3 GDP-alpha-D-mannose[Golgi] + KLMA 70289 M8 GNG G1[Golgi] => 3 GDP[Golgi] + KLMA 70289 M8 GNG G2[Golgi]  (Golgi)

7551. KLMA 70289 M8 GLNG Golgi N linked glycosylation III sec MPoLII complex
   23.4 GDP-alpha-D-mannose[Golgi] + KLMA 70289 M8 GNG G2[Golgi] => 23.4 GDP[Golgi] + KLMA 70289 M8 GNG G3[Golgi]  (Golgi)

7552. KLMA 70289 M8 GLNG Golgi N linked glycosylation II sec Mnn1p Mnn2p Mnn5p complex
   3 GDP-alpha-D-mannose[Golgi] + KLMA 70289 M8 GNG G3[Golgi] => 3 GDP[Golgi] + KLMA 70289 M8 GNG G4[Golgi]  (Golgi)

7553. KLMA_70289_M8_GNG_G4 Mature
   KLMA 70289 M8 GNG G4[Golgi] => KLMA 70289 M8 GNG G4 mature[Golgi]  (Golgi)

7554. KLMA 70295 M9 ERAD2B
   KLMA_70295_M9_misf => KLMA_70295_M9_misf_G1  (endoplasmic reticulum)

7555. KLMA 70295 M9 GPImisfoldII
   KLMA_70295_M9_misf_G3 => KLMA_70295_M9_misf_G4  (endoplasmic reticulum)

7556. KLMA_70295_M9_Survaliancecplx formation of misfoled protein_Yos9p_Hrd3p_Hrd1p_Usa1p_Der1p
   KLMA_70295_M9_misf_G4 => KLMA_70295_M9_misf_G5  (endoplasmic reticulum)

7557. KLMA_70295_degradation_misfolding_c
   KLMA 70295 misfolding => KLMA 70295 subunit  (cytoplasm)

7558. r_KLMA_70295_subunit_degradation
   36 ATP + 36 H2O + KLMA 70295 subunit => 36 H+ + 36 ADP + 36 phosphate + L-serine + 2 L-glutamine + 6 L-alanine + 2 L-asparagine + L-threonine + 2 L-tryptophan + L-methionine + 3 L-leucine + 2 L-valine + 2 L-isoleucine + 3 L-lysine + L-proline + 2 L-phenylalanine + L-tyrosine  (cytoplasm)

7559. KLMA 70295 M9 cycle accumulation
   KLMA_70295_M9_misf => KLMA_70295_M9_misf2  (endoplasmic reticulum)

7560. KLMA 70295 M8 GLNG Golgi N linked glycosylation I sec Och1p complex
   GDP-alpha-D-mannose[Golgi] + KLMA 70295 M8[Golgi] => GDP[Golgi] + KLMA 70295 M8 GNG G1[Golgi]  (Golgi)

7561. KLMA 70295 M8 GLNG Golgi N linked glycosylation II sec MPOLI complex
   GDP-alpha-D-mannose[Golgi] + KLMA 70295 M8 GNG G1[Golgi] => GDP[Golgi] + KLMA 70295 M8 GNG G2[Golgi]  (Golgi)

7562. KLMA 70295 M8 GLNG Golgi N linked glycosylation III sec MPoLII complex
   7.8 GDP-alpha-D-mannose[Golgi] + KLMA 70295 M8 GNG G2[Golgi] => 7.8 GDP[Golgi] + KLMA 70295 M8 GNG G3[Golgi]  (Golgi)

7563. KLMA 70295 M8 GLNG Golgi N linked glycosylation II sec Mnn1p Mnn2p Mnn5p complex
   GDP-alpha-D-mannose[Golgi] + KLMA 70295 M8 GNG G3[Golgi] => GDP[Golgi] + KLMA 70295 M8 GNG G4[Golgi]  (Golgi)

7564. KLMA_70295_M8_GNG_G4 Mature
   KLMA 70295 M8 GNG G4[Golgi] => KLMA 70295 M8 GNG G4 mature[Golgi]  (Golgi)

7565. KLMA_70301_ERAD2B
   KLMA_70301_misf => KLMA_70301_misf_G1  (endoplasmic reticulum)

7566. KLMA_70301_ER no real function3
   KLMA_70301_misf_G1 => KLMA_70301_misf_G2  (endoplasmic reticulum)

7567. KLMA_70301_ER no real function4
   KLMA_70301_misf_G2 => KLMA_70301_misf_G3  (endoplasmic reticulum)

7568. KLMA 70301 GPImisfoldII
   KLMA_70301_misf_G3 => KLMA_70301_misf_G4  (endoplasmic reticulum)

7569. KLMA_70301_Survaliancecplx formation of misfoled protein_Yos9p_Hrd3p_Hrd1p_Usa1p_Der1p
   KLMA_70301_misf_G4 => KLMA_70301_misf_G5  (endoplasmic reticulum)

7570. KLMA 70301 ERAD sec Dsk2p Rad23p Uba1p complex
   KLMA 70301 misf G6 => KLMA 70301 misfolding  (cytoplasm)

7571. KLMA_70301_degradation_misfolding_c
   KLMA 70301 misfolding => KLMA 70301 subunit  (cytoplasm)

7572. r_KLMA_70301_subunit_degradation
   466 ATP + 466 H2O + KLMA 70301 subunit => 466 H+ + 466 ADP + 466 phosphate + 24 L-glycine + 31 L-serine + 20 L-glutamate + 20 L-glutamine + 10 L-aspartate + 25 L-alanine + 15 L-asparagine + 16 L-arginine + 21 L-threonine + 4 L-tryptophan + 5 L-methionine + 46 L-leucine + 28 L-valine + 17 L-isoleucine + 33 L-lysine + 10 L-proline + 2 L-histidine + 19 L-phenylalanine + 14 L-tyrosine  (cytoplasm)

7573. KLMA_70301_cycle_accumulation
   KLMA_70301_misf => KLMA_70301_misf2  (endoplasmic reticulum)

7574. KLMA_70301 Mature
   KLMA_70301[Golgi] => KLMA 70301 mature[Golgi]  (Golgi)

7575. KLMA_70307 folding into mm
   KLMA_70307_peptide => KLMA_70307_folding  (mitochondrial membrane)

7576. KLMA_70307 Misfolding
   KLMA_70307_folding => KLMA_70307_misfolding  (mitochondrial membrane)

7577. KLMA_70307 Misfolding
   KLMA_70307_misfolding => KLMA_70307_subunit  (mitochondrial membrane)

7578. KLMA 70313 OG M1 M9 ERAD2B
   KLMA_70313_OG_M1_M9_misf => KLMA_70313_OG_M1_M9_misf_G1  (endoplasmic reticulum)

7579. KLMA 70313 OG M1 M9 GPImisfoldII
   KLMA_70313_OG_M1_M9_misf_G3 => KLMA_70313_OG_M1_M9_misf_G4  (endoplasmic reticulum)

7580. KLMA_70313_OG_M1_M9_Survaliancecplx formation of misfoled protein_Yos9p_Hrd3p_Hrd1p_Usa1p_Der1p
   KLMA_70313_OG_M1_M9_misf_G4 => KLMA_70313_OG_M1_M9_misf_G5  (endoplasmic reticulum)

7581. KLMA_70313_degradation_misfolding_c
   KLMA 70313 misfolding => KLMA 70313 subunit  (cytoplasm)

7582. r_KLMA_70313_subunit_degradation
   670 ATP + 670 H2O + KLMA 70313 subunit => 670 H+ + 670 ADP + 670 phosphate + 40 L-glycine + 36 L-serine + 25 L-glutamate + 14 L-glutamine + 31 L-aspartate + 31 L-alanine + 31 L-asparagine + 23 L-arginine + 26 L-threonine + 4 L-cysteine + 3 L-tryptophan + 12 L-methionine + 53 L-leucine + 38 L-valine + 30 L-isoleucine + 43 L-lysine + 25 L-proline + 12 L-histidine + 22 L-phenylalanine + 18 L-tyrosine  (cytoplasm)

7583. KLMA 70313 OG M1 M9 cycle accumulation
   KLMA_70313_OG_M1_M9_misf => KLMA_70313_OG_M1_M9_misf2  (endoplasmic reticulum)

7584. KLMA 70313 OG M1 M8 GLNG Golgi N linked glycosylation I sec Och1p complex
   3 GDP-alpha-D-mannose[Golgi] + KLMA 70313 OG M1 M8[Golgi] => 3 GDP[Golgi] + KLMA 70313 OG M1 M8 GNG G1[Golgi]  (Golgi)

7585. KLMA 70313 OG M1 M8 GLNG Golgi N linked glycosylation II sec MPOLI complex
   3 GDP-alpha-D-mannose[Golgi] + KLMA 70313 OG M1 M8 GNG G1[Golgi] => 3 GDP[Golgi] + KLMA 70313 OG M1 M8 GNG G2[Golgi]  (Golgi)

7586. KLMA 70313 OG M1 M8 GLNG Golgi N linked glycosylation III sec MPoLII complex
   23.4 GDP-alpha-D-mannose[Golgi] + KLMA 70313 OG M1 M8 GNG G2[Golgi] => 23.4 GDP[Golgi] + KLMA 70313 OG M1 M8 GNG G3[Golgi]  (Golgi)

7587. KLMA 70313 OG M1 M8 GLNG Golgi N linked glycosylation II sec Mnn1p Mnn2p Mnn5p complex
   3 GDP-alpha-D-mannose[Golgi] + KLMA 70313 OG M1 M8 GNG G3[Golgi] => 3 GDP[Golgi] + KLMA 70313 OG M1 M8 GNG G4[Golgi]  (Golgi)

7588. KLMA 70313 OG M1 M8 GNG G4 GLOG Golgi O linked manosylation I sec Kre2p ktr1p ktr3p complex
   6 GDP-alpha-D-mannose[Golgi] + KLMA 70313 OG M1 M8 GNG G4[Golgi] => 6 GDP[Golgi] + KLMA 70313 OG M1 M8 GNG G4 GOG G1[Golgi]  (Golgi)

7589. KLMA 70313 OG M1 M8 GNG G4 GLOG Golgi O linked manosylation II sec Mnn1p complex
   4 GDP-alpha-D-mannose[Golgi] + KLMA 70313 OG M1 M8 GNG G4 GOG G1[Golgi] => 4 GDP[Golgi] + KLMA 70313 OG M1 M8 GNG G4 GOG G2[Golgi]  (Golgi)

7590. KLMA_70313_OG_M1_M8_GNG_G4_GOG_G2 Mature
   KLMA 70313 OG M1 M8 GNG G4 GOG G2[Golgi] => KLMA 70313 OG M1 M8 GNG G4 GOG G2 mature[Golgi]  (Golgi)

7591. KLMA_70339 folding into m
   KLMA 70339 peptide => KLMA 70339 folding  (mitochondrion)

7592. KLMA_70339 Misfolding
   KLMA 70339 folding => KLMA 70339 misfolding  (mitochondrion)

7593. KLMA_70339 Misfolding
   KLMA 70339 misfolding => KLMA 70339 subunit  (mitochondrion)

7594. KLMA_70354_ERAD2B
   KLMA_70354_misf => KLMA_70354_misf_G1  (endoplasmic reticulum)

7595. KLMA_70354_ER no real function3
   KLMA_70354_misf_G1 => KLMA_70354_misf_G2  (endoplasmic reticulum)

7596. KLMA_70354_ER no real function4
   KLMA_70354_misf_G2 => KLMA_70354_misf_G3  (endoplasmic reticulum)

7597. KLMA 70354 GPImisfoldII
   KLMA_70354_misf_G3 => KLMA_70354_misf_G4  (endoplasmic reticulum)

7598. KLMA_70354_Survaliancecplx formation of misfoled protein_Yos9p_Hrd3p_Hrd1p_Usa1p_Der1p
   KLMA_70354_misf_G4 => KLMA_70354_misf_G5  (endoplasmic reticulum)

7599. KLMA 70354 ERAD sec Dsk2p Rad23p Uba1p complex
   KLMA 70354 misf G6 => KLMA 70354 misfolding  (cytoplasm)

7600. KLMA_70354_degradation_misfolding_c
   KLMA 70354 misfolding => KLMA 70354 subunit  (cytoplasm)

7601. r_KLMA_70354_subunit_degradation
   396 ATP + 396 H2O + KLMA 70354 subunit => 396 H+ + 396 ADP + 396 phosphate + 33 L-glycine + 20 L-serine + 8 L-glutamate + 10 L-glutamine + 14 L-aspartate + 36 L-alanine + 11 L-asparagine + 16 L-arginine + 13 L-threonine + 2 L-cysteine + 3 L-tryptophan + 12 L-methionine + 27 L-leucine + 19 L-valine + 15 L-isoleucine + 26 L-lysine + 5 L-proline + 23 L-phenylalanine + 13 L-tyrosine  (cytoplasm)

7602. KLMA_70354_cycle_accumulation
   KLMA_70354_misf => KLMA_70354_misf2  (endoplasmic reticulum)

7603. KLMA_70354 Mature
   KLMA_70354[Golgi] => KLMA 70354 mature[Golgi]  (Golgi)

7604. KLMA_70359 folding into m
   KLMA 70359 peptide => KLMA 70359 folding  (mitochondrion)

7605. KLMA_70359 Misfolding
   KLMA 70359 folding => KLMA 70359 misfolding  (mitochondrion)

7606. KLMA_70359 Misfolding
   KLMA 70359 misfolding => KLMA 70359 subunit  (mitochondrion)

7607. KLMA 70377 M9 ERAD2B
   KLMA_70377_M9_misf => KLMA_70377_M9_misf_G1  (endoplasmic reticulum)

7608. KLMA 70377 M9 GPImisfoldII
   KLMA_70377_M9_misf_G3 => KLMA_70377_M9_misf_G4  (endoplasmic reticulum)

7609. KLMA 70377 M9 sec Cue1p Ubc6p Ubc7p Hrd1p Hrd3p Der1p complex
   KLMA_70377_M9_misf_G4 => KLMA_70377_M9_misf_G5  (endoplasmic reticulum)

7610. KLMA 70377 M9 ERADM2 sec Cue1p Ubc6p Ubc7p Doa10p complex
   KLMA_70377_M9_misf_G4 => KLMA_70377_M9_misf_G5  (endoplasmic reticulum)

7611. KLMA_70377_degradation_misfolding_c
   KLMA 70377 misfolding => KLMA 70377 subunit  (cytoplasm)

7612. r_KLMA_70377_subunit_degradation
   682 ATP + 682 H2O + KLMA 70377 subunit => 682 H+ + 682 ADP + 682 phosphate + 39 L-glycine + 42 L-serine + 32 L-glutamate + 20 L-glutamine + 39 L-aspartate + 46 L-alanine + 19 L-asparagine + 20 L-arginine + 34 L-threonine + 3 L-cysteine + 4 L-tryptophan + 15 L-methionine + 47 L-leucine + 31 L-valine + 35 L-isoleucine + 30 L-lysine + 16 L-proline + 16 L-histidine + 20 L-phenylalanine + 18 L-tyrosine  (cytoplasm)

7613. KLMA 70377 M9 cycle accumulation
   KLMA_70377_M9_misf => KLMA_70377_M9_misf2  (endoplasmic reticulum)

7614. KLMA 70377 M8 GLNG Golgi N linked glycosylation I sec Och1p complex
   3 GDP-alpha-D-mannose[Golgi] + KLMA 70377 M8[Golgi] => 3 GDP[Golgi] + KLMA 70377 M8 GNG G1[Golgi]  (Golgi)

7615. KLMA 70377 M8 GLNG Golgi N linked glycosylation II sec MPOLI complex
   3 GDP-alpha-D-mannose[Golgi] + KLMA 70377 M8 GNG G1[Golgi] => 3 GDP[Golgi] + KLMA 70377 M8 GNG G2[Golgi]  (Golgi)

7616. KLMA 70377 M8 GLNG Golgi N linked glycosylation III sec MPoLII complex
   23.4 GDP-alpha-D-mannose[Golgi] + KLMA 70377 M8 GNG G2[Golgi] => 23.4 GDP[Golgi] + KLMA 70377 M8 GNG G3[Golgi]  (Golgi)

7617. KLMA 70377 M8 GLNG Golgi N linked glycosylation II sec Mnn1p Mnn2p Mnn5p complex
   3 GDP-alpha-D-mannose[Golgi] + KLMA 70377 M8 GNG G3[Golgi] => 3 GDP[Golgi] + KLMA 70377 M8 GNG G4[Golgi]  (Golgi)

7618. KLMA_70377_M8_GNG_G4 Mature
   KLMA 70377 M8 GNG G4[Golgi] => KLMA 70377 M8 GNG G4 mature[Golgi]  (Golgi)

7619. KLMA_70377_M8_GNG_G4_mature_GLER3_final demand
   KLMA_70377_mature => KLMA_70377_folding  (endoplasmic reticulum)

7620. KLMA_70381_ERAD2B
   KLMA_70381_misf => KLMA_70381_misf_G1  (endoplasmic reticulum)

7621. KLMA_70381_ER no real function3
   KLMA_70381_misf_G1 => KLMA_70381_misf_G2  (endoplasmic reticulum)

7622. KLMA_70381_ER no real function4
   KLMA_70381_misf_G2 => KLMA_70381_misf_G3  (endoplasmic reticulum)

7623. KLMA 70381 GPImisfoldII
   KLMA_70381_misf_G3 => KLMA_70381_misf_G4  (endoplasmic reticulum)

7624. KLMA_70381_Survaliancecplx formation of misfoled protein_Yos9p_Hrd3p_Hrd1p_Usa1p_Der1p
   KLMA_70381_misf_G4 => KLMA_70381_misf_G5  (endoplasmic reticulum)

7625. KLMA 70381 ERAD sec Dsk2p Rad23p Uba1p complex
   KLMA 70381 misf G6 => KLMA 70381 misfolding  (cytoplasm)

7626. KLMA_70381_degradation_misfolding_c
   KLMA 70381 misfolding => KLMA 70381 subunit  (cytoplasm)

7627. r_KLMA_70381_subunit_degradation
   822 ATP + 822 H2O + KLMA 70381 subunit => 822 H+ + 822 ADP + 822 phosphate + 41 L-glycine + 46 L-serine + 34 L-glutamate + 21 L-glutamine + 24 L-aspartate + 49 L-alanine + 33 L-asparagine + 19 L-arginine + 34 L-threonine + 11 L-cysteine + 11 L-tryptophan + 18 L-methionine + 54 L-leucine + 44 L-valine + 45 L-isoleucine + 34 L-lysine + 28 L-proline + 13 L-histidine + 46 L-phenylalanine + 29 L-tyrosine  (cytoplasm)

7628. KLMA_70381_cycle_accumulation
   KLMA_70381_misf => KLMA_70381_misf2  (endoplasmic reticulum)

7629. KLMA_70381 Mature
   KLMA_70381[Golgi] => KLMA 70381 mature[Golgi]  (Golgi)

7630. KLMA_70382_ERAD2B
   KLMA_70382_misf => KLMA_70382_misf_G1  (endoplasmic reticulum)

7631. KLMA_70382_ER no real function3
   KLMA_70382_misf_G1 => KLMA_70382_misf_G2  (endoplasmic reticulum)

7632. KLMA_70382_ER no real function4
   KLMA_70382_misf_G2 => KLMA_70382_misf_G3  (endoplasmic reticulum)

7633. KLMA 70382 GPImisfoldII
   KLMA_70382_misf_G3 => KLMA_70382_misf_G4  (endoplasmic reticulum)

7634. KLMA_70382_Survaliancecplx formation of misfoled protein_Yos9p_Hrd3p_Hrd1p_Usa1p_Der1p
   KLMA_70382_misf_G4 => KLMA_70382_misf_G5  (endoplasmic reticulum)

7635. KLMA 70382 ERAD sec Dsk2p Rad23p Uba1p complex
   KLMA 70382 misf G6 => KLMA 70382 misfolding  (cytoplasm)

7636. KLMA_70382_degradation_misfolding_c
   KLMA 70382 misfolding => KLMA 70382 subunit  (cytoplasm)

7637. r_KLMA_70382_subunit_degradation
   819 ATP + 819 H2O + KLMA 70382 subunit => 819 H+ + 819 ADP + 819 phosphate + 37 L-glycine + 48 L-serine + 33 L-glutamate + 21 L-glutamine + 22 L-aspartate + 54 L-alanine + 33 L-asparagine + 16 L-arginine + 31 L-threonine + 11 L-cysteine + 11 L-tryptophan + 17 L-methionine + 53 L-leucine + 43 L-valine + 50 L-isoleucine + 34 L-lysine + 28 L-proline + 13 L-histidine + 45 L-phenylalanine + 31 L-tyrosine  (cytoplasm)

7638. KLMA_70382_cycle_accumulation
   KLMA_70382_misf => KLMA_70382_misf2  (endoplasmic reticulum)

7639. KLMA_70382 Mature
   KLMA_70382[Golgi] => KLMA 70382 mature[Golgi]  (Golgi)

7640. KLMA_70383_ERAD2B
   KLMA_70383_misf => KLMA_70383_misf_G1  (endoplasmic reticulum)

7641. KLMA_70383_ER no real function3
   KLMA_70383_misf_G1 => KLMA_70383_misf_G2  (endoplasmic reticulum)

7642. KLMA_70383_ER no real function4
   KLMA_70383_misf_G2 => KLMA_70383_misf_G3  (endoplasmic reticulum)

7643. KLMA 70383 GPImisfoldII
   KLMA_70383_misf_G3 => KLMA_70383_misf_G4  (endoplasmic reticulum)

7644. KLMA_70383_Survaliancecplx formation of misfoled protein_Yos9p_Hrd3p_Hrd1p_Usa1p_Der1p
   KLMA_70383_misf_G4 => KLMA_70383_misf_G5  (endoplasmic reticulum)

7645. KLMA 70383 ERAD sec Dsk2p Rad23p Uba1p complex
   KLMA 70383 misf G6 => KLMA 70383 misfolding  (cytoplasm)

7646. KLMA_70383_degradation_misfolding_c
   KLMA 70383 misfolding => KLMA 70383 subunit  (cytoplasm)

7647. r_KLMA_70383_subunit_degradation
   822 ATP + 822 H2O + KLMA 70383 subunit => 822 H+ + 822 ADP + 822 phosphate + 38 L-glycine + 51 L-serine + 33 L-glutamate + 18 L-glutamine + 24 L-aspartate + 50 L-alanine + 31 L-asparagine + 18 L-arginine + 35 L-threonine + 11 L-cysteine + 11 L-tryptophan + 17 L-methionine + 47 L-leucine + 46 L-valine + 51 L-isoleucine + 33 L-lysine + 28 L-proline + 15 L-histidine + 46 L-phenylalanine + 31 L-tyrosine  (cytoplasm)

7648. KLMA_70383_cycle_accumulation
   KLMA_70383_misf => KLMA_70383_misf2  (endoplasmic reticulum)

7649. KLMA_70383 Mature
   KLMA_70383[Golgi] => KLMA 70383 mature[Golgi]  (Golgi)

7650. KLMA_70384_ERAD2B
   KLMA_70384_misf => KLMA_70384_misf_G1  (endoplasmic reticulum)

7651. KLMA_70384_ER no real function3
   KLMA_70384_misf_G1 => KLMA_70384_misf_G2  (endoplasmic reticulum)

7652. KLMA_70384_ER no real function4
   KLMA_70384_misf_G2 => KLMA_70384_misf_G3  (endoplasmic reticulum)

7653. KLMA 70384 GPImisfoldII
   KLMA_70384_misf_G3 => KLMA_70384_misf_G4  (endoplasmic reticulum)

7654. KLMA_70384_Survaliancecplx formation of misfoled protein_Yos9p_Hrd3p_Hrd1p_Usa1p_Der1p
   KLMA_70384_misf_G4 => KLMA_70384_misf_G5  (endoplasmic reticulum)

7655. KLMA 70384 ERAD sec Dsk2p Rad23p Uba1p complex
   KLMA 70384 misf G6 => KLMA 70384 misfolding  (cytoplasm)

7656. KLMA_70384_degradation_misfolding_c
   KLMA 70384 misfolding => KLMA 70384 subunit  (cytoplasm)

7657. r_KLMA_70384_subunit_degradation
   751 ATP + 751 H2O + KLMA 70384 subunit => 751 H+ + 751 ADP + 751 phosphate + 50 L-glycine + 61 L-serine + 18 L-glutamate + 16 L-glutamine + 27 L-aspartate + 48 L-alanine + 19 L-asparagine + 15 L-arginine + 30 L-threonine + 9 L-cysteine + 17 L-tryptophan + 21 L-methionine + 52 L-leucine + 48 L-valine + 51 L-isoleucine + 20 L-lysine + 21 L-proline + 5 L-histidine + 35 L-phenylalanine + 16 L-tyrosine  (cytoplasm)

7658. KLMA_70384_cycle_accumulation
   KLMA_70384_misf => KLMA_70384_misf2  (endoplasmic reticulum)

7659. KLMA_70384 Mature
   KLMA_70384[Golgi] => KLMA 70384 mature[Golgi]  (Golgi)

7660. KLMA_70424 folding into vm
   KLMA_70424_peptide => KLMA_70424_folding  (vacuolar membrane)

7661. KLMA_70424 Misfolding
   KLMA_70424_folding => KLMA_70424_misfolding  (vacuolar membrane)

7662. KLMA_70424 Misfolding
   KLMA_70424_misfolding => KLMA_70424_subunit  (vacuolar membrane)

7663. KLMA_70426 folding into p
   KLMA 70426 peptide => KLMA 70426 folding  (peroxisome)

7664. KLMA_70426 Misfolding
   KLMA 70426 folding => KLMA 70426 misfolding  (peroxisome)

7665. KLMA_70426 Misfolding
   KLMA 70426 misfolding => KLMA 70426 subunit  (peroxisome)

7666. KLMA 70427 M9 ERAD2B
   KLMA_70427_M9_misf => KLMA_70427_M9_misf_G1  (endoplasmic reticulum)

7667. KLMA 70427 M9 GPImisfoldII
   KLMA_70427_M9_misf_G3 => KLMA_70427_M9_misf_G4  (endoplasmic reticulum)

7668. KLMA_70427_M9_Survaliancecplx formation of misfoled protein_Yos9p_Hrd3p_Hrd1p_Usa1p_Der1p
   KLMA_70427_M9_misf_G4 => KLMA_70427_M9_misf_G5  (endoplasmic reticulum)

7669. KLMA_70427_degradation_misfolding_c
   KLMA 70427 misfolding => KLMA 70427 subunit  (cytoplasm)

7670. r_KLMA_70427_subunit_degradation
   473 ATP + 473 H2O + KLMA 70427 subunit => 473 H+ + 473 ADP + 473 phosphate + 20 L-glycine + 25 L-serine + 29 L-glutamate + 13 L-glutamine + 24 L-aspartate + 11 L-alanine + 20 L-asparagine + 18 L-arginine + 19 L-threonine + 7 L-cysteine + 7 L-tryptophan + 10 L-methionine + 26 L-leucine + 18 L-valine + 18 L-isoleucine + 14 L-lysine + 23 L-proline + 15 L-histidine + 25 L-phenylalanine + 23 L-tyrosine  (cytoplasm)

7671. KLMA 70427 M9 cycle accumulation
   KLMA_70427_M9_misf => KLMA_70427_M9_misf2  (endoplasmic reticulum)

7672. KLMA 70427 M8 GLNG Golgi N linked glycosylation I sec Och1p complex
   3 GDP-alpha-D-mannose[Golgi] + KLMA 70427 M8[Golgi] => 3 GDP[Golgi] + KLMA 70427 M8 GNG G1[Golgi]  (Golgi)

7673. KLMA 70427 M8 GLNG Golgi N linked glycosylation II sec MPOLI complex
   3 GDP-alpha-D-mannose[Golgi] + KLMA 70427 M8 GNG G1[Golgi] => 3 GDP[Golgi] + KLMA 70427 M8 GNG G2[Golgi]  (Golgi)

7674. KLMA 70427 M8 GLNG Golgi N linked glycosylation III sec MPoLII complex
   23.4 GDP-alpha-D-mannose[Golgi] + KLMA 70427 M8 GNG G2[Golgi] => 23.4 GDP[Golgi] + KLMA 70427 M8 GNG G3[Golgi]  (Golgi)

7675. KLMA 70427 M8 GLNG Golgi N linked glycosylation II sec Mnn1p Mnn2p Mnn5p complex
   3 GDP-alpha-D-mannose[Golgi] + KLMA 70427 M8 GNG G3[Golgi] => 3 GDP[Golgi] + KLMA 70427 M8 GNG G4[Golgi]  (Golgi)

7676. KLMA_70427_M8_GNG_G4 Mature
   KLMA 70427 M8 GNG G4[Golgi] => KLMA 70427 M8 GNG G4 mature[Golgi]  (Golgi)

7677. KLMA 70427 M8 GNG G4 mature transportFromGolgiToOthercompartment
   KLMA 70427 M8 GNG G4 mature[Golgi] => KLMA 70427 folding[Golgi]  (Golgi)

7678. KLMA_70429 folding into m
   KLMA 70429 peptide => KLMA 70429 folding  (mitochondrion)

7679. KLMA_70429 Misfolding
   KLMA 70429 folding => KLMA 70429 misfolding  (mitochondrion)

7680. KLMA_70429 Misfolding
   KLMA 70429 misfolding => KLMA 70429 subunit  (mitochondrion)

7681. KLMA_70436_ERAD2B
   KLMA_70436_misf => KLMA_70436_misf_G1  (endoplasmic reticulum)

7682. KLMA_70436_ER no real function3
   KLMA_70436_misf_G1 => KLMA_70436_misf_G2  (endoplasmic reticulum)

7683. KLMA_70436_ER no real function4
   KLMA_70436_misf_G2 => KLMA_70436_misf_G3  (endoplasmic reticulum)

7684. KLMA 70436 GPImisfoldII
   KLMA_70436_misf_G3 => KLMA_70436_misf_G4  (endoplasmic reticulum)

7685. KLMA_70436_Survaliancecplx formation of misfoled protein_Yos9p_Hrd3p_Hrd1p_Usa1p_Der1p
   KLMA_70436_misf_G4 => KLMA_70436_misf_G5  (endoplasmic reticulum)

7686. KLMA 70436 ERAD sec Dsk2p Rad23p Uba1p complex
   KLMA 70436 misf G6 => KLMA 70436 misfolding  (cytoplasm)

7687. KLMA_70436_degradation_misfolding_c
   KLMA 70436 misfolding => KLMA 70436 subunit  (cytoplasm)

7688. r_KLMA_70436_subunit_degradation
   917 ATP + 917 H2O + KLMA 70436 subunit => 917 H+ + 917 ADP + 917 phosphate + 43 L-glycine + 74 L-serine + 32 L-glutamate + 14 L-glutamine + 24 L-aspartate + 49 L-alanine + 25 L-asparagine + 30 L-arginine + 45 L-threonine + 10 L-cysteine + 4 L-tryptophan + 20 L-methionine + 80 L-leucine + 55 L-valine + 57 L-isoleucine + 36 L-lysine + 31 L-proline + 20 L-histidine + 33 L-phenylalanine + 25 L-tyrosine  (cytoplasm)

7689. KLMA_70436_cycle_accumulation
   KLMA_70436_misf => KLMA_70436_misf2  (endoplasmic reticulum)

7690. KLMA_70436 Mature
   KLMA_70436[Golgi] => KLMA 70436 mature[Golgi]  (Golgi)

7691. KLMA_70443 folding into m
   KLMA 70443 peptide => KLMA 70443 folding  (mitochondrion)

7692. KLMA_70443 Misfolding
   KLMA 70443 folding => KLMA 70443 misfolding  (mitochondrion)

7693. KLMA_70443 Misfolding
   KLMA 70443 misfolding => KLMA 70443 subunit  (mitochondrion)

7694. KLMA_70444 folding into m
   KLMA 70444 peptide => KLMA 70444 folding  (mitochondrion)

7695. KLMA_70444 Misfolding
   KLMA 70444 folding => KLMA 70444 misfolding  (mitochondrion)

7696. KLMA_70444 Misfolding
   KLMA 70444 misfolding => KLMA 70444 subunit  (mitochondrion)

7697. KLMA_70448 folding into n
   KLMA 70448 peptide => KLMA 70448 folding  (nucleus)

7698. KLMA_70448 Misfolding
   KLMA 70448 folding => KLMA 70448 misfolding  (nucleus)

7699. KLMA_70448 Misfolding
   KLMA 70448 misfolding => KLMA 70448 subunit  (nucleus)

7700. KLMA_70455_ERAD2B
   KLMA_70455_misf => KLMA_70455_misf_G1  (endoplasmic reticulum)

7701. KLMA_70455_ER no real function3
   KLMA_70455_misf_G1 => KLMA_70455_misf_G2  (endoplasmic reticulum)

7702. KLMA_70455_ER no real function4
   KLMA_70455_misf_G2 => KLMA_70455_misf_G3  (endoplasmic reticulum)

7703. KLMA 70455 GPImisfoldII
   KLMA_70455_misf_G3 => KLMA_70455_misf_G4  (endoplasmic reticulum)

7704. KLMA_70455_Survaliancecplx formation of misfoled protein_Yos9p_Hrd3p_Hrd1p_Usa1p_Der1p
   KLMA_70455_misf_G4 => KLMA_70455_misf_G5  (endoplasmic reticulum)

7705. KLMA 70455 ERAD sec Dsk2p Rad23p Uba1p complex
   KLMA 70455 misf G6 => KLMA 70455 misfolding  (cytoplasm)

7706. KLMA_70455_degradation_misfolding_c
   KLMA 70455 misfolding => KLMA 70455 subunit  (cytoplasm)

7707. r_KLMA_70455_subunit_degradation
   356 ATP + 356 H2O + KLMA 70455 subunit => 356 H+ + 356 ADP + 356 phosphate + 28 L-glycine + 21 L-serine + 13 L-glutamate + 6 L-glutamine + 8 L-aspartate + 26 L-alanine + 9 L-asparagine + 6 L-arginine + 19 L-threonine + L-cysteine + 4 L-tryptophan + 7 L-methionine + 30 L-leucine + 20 L-valine + 10 L-isoleucine + 9 L-lysine + 13 L-proline + 8 L-histidine + 30 L-phenylalanine + 7 L-tyrosine  (cytoplasm)

7708. KLMA_70455_cycle_accumulation
   KLMA_70455_misf => KLMA_70455_misf2  (endoplasmic reticulum)

7709. KLMA_70455 Mature
   KLMA_70455[Golgi] => KLMA 70455 mature[Golgi]  (Golgi)

7710. KLMA 70456 M9 ERAD2B
   KLMA_70456_M9_misf => KLMA_70456_M9_misf_G1  (endoplasmic reticulum)

7711. KLMA 70456 M9 GPImisfoldII
   KLMA_70456_M9_misf_G3 => KLMA_70456_M9_misf_G4  (endoplasmic reticulum)

7712. KLMA_70456_M9_Survaliancecplx formation of misfoled protein_Yos9p_Hrd3p_Hrd1p_Usa1p_Der1p
   KLMA_70456_M9_misf_G4 => KLMA_70456_M9_misf_G5  (endoplasmic reticulum)

7713. KLMA_70456_degradation_misfolding_c
   KLMA 70456 misfolding => KLMA 70456 subunit  (cytoplasm)

7714. r_KLMA_70456_subunit_degradation
   924 ATP + 924 H2O + KLMA 70456 subunit => 924 H+ + 924 ADP + 924 phosphate + 37 L-glycine + 54 L-serine + 34 L-glutamate + 19 L-glutamine + 39 L-aspartate + 41 L-alanine + 36 L-asparagine + 33 L-arginine + 46 L-threonine + 12 L-cysteine + 22 L-tryptophan + 13 L-methionine + 61 L-leucine + 39 L-valine + 56 L-isoleucine + 44 L-lysine + 31 L-proline + 15 L-histidine + 42 L-phenylalanine + 38 L-tyrosine  (cytoplasm)

7715. KLMA 70456 M9 cycle accumulation
   KLMA_70456_M9_misf => KLMA_70456_M9_misf2  (endoplasmic reticulum)

7716. KLMA 70456 M8 GLNG Golgi N linked glycosylation I sec Och1p complex
   5 GDP-alpha-D-mannose[Golgi] + KLMA 70456 M8[Golgi] => 5 GDP[Golgi] + KLMA 70456 M8 GNG G1[Golgi]  (Golgi)

7717. KLMA 70456 M8 GLNG Golgi N linked glycosylation II sec MPOLI complex
   5 GDP-alpha-D-mannose[Golgi] + KLMA 70456 M8 GNG G1[Golgi] => 5 GDP[Golgi] + KLMA 70456 M8 GNG G2[Golgi]  (Golgi)

7718. KLMA 70456 M8 GLNG Golgi N linked glycosylation III sec MPoLII complex
   39 GDP-alpha-D-mannose[Golgi] + KLMA 70456 M8 GNG G2[Golgi] => 39 GDP[Golgi] + KLMA 70456 M8 GNG G3[Golgi]  (Golgi)

7719. KLMA 70456 M8 GLNG Golgi N linked glycosylation II sec Mnn1p Mnn2p Mnn5p complex
   5 GDP-alpha-D-mannose[Golgi] + KLMA 70456 M8 GNG G3[Golgi] => 5 GDP[Golgi] + KLMA 70456 M8 GNG G4[Golgi]  (Golgi)

7720. KLMA_70456_M8_GNG_G4 Mature
   KLMA 70456 M8 GNG G4[Golgi] => KLMA 70456 M8 GNG G4 mature[Golgi]  (Golgi)

7721. KLMA_70459_ERAD2B
   KLMA_70459_misf => KLMA_70459_misf_G1  (endoplasmic reticulum)

7722. KLMA_70459_ER no real function3
   KLMA_70459_misf_G1 => KLMA_70459_misf_G2  (endoplasmic reticulum)

7723. KLMA_70459_ER no real function4
   KLMA_70459_misf_G2 => KLMA_70459_misf_G3  (endoplasmic reticulum)

7724. KLMA 70459 GPImisfoldII
   KLMA_70459_misf_G3 => KLMA_70459_misf_G4  (endoplasmic reticulum)

7725. KLMA_70459_Survaliancecplx formation of misfoled protein_Yos9p_Hrd3p_Hrd1p_Usa1p_Der1p
   KLMA_70459_misf_G4 => KLMA_70459_misf_G5  (endoplasmic reticulum)

7726. KLMA 70459 ERAD sec Dsk2p Rad23p Uba1p complex
   KLMA 70459 misf G6 => KLMA 70459 misfolding  (cytoplasm)

7727. KLMA_70459_degradation_misfolding_c
   KLMA 70459 misfolding => KLMA 70459 subunit  (cytoplasm)

7728. r_KLMA_70459_subunit_degradation
   594 ATP + 594 H2O + KLMA 70459 subunit => 594 H+ + 594 ADP + 594 phosphate + 49 L-glycine + 32 L-serine + 10 L-glutamate + 11 L-glutamine + 13 L-aspartate + 44 L-alanine + 14 L-asparagine + 15 L-arginine + 23 L-threonine + 11 L-cysteine + 11 L-tryptophan + 6 L-methionine + 51 L-leucine + 34 L-valine + 51 L-isoleucine + 20 L-lysine + 10 L-proline + 7 L-histidine + 29 L-phenylalanine + 17 L-tyrosine  (cytoplasm)

7729. KLMA_70459_cycle_accumulation
   KLMA_70459_misf => KLMA_70459_misf2  (endoplasmic reticulum)

7730. KLMA_70459 Mature
   KLMA_70459[Golgi] => KLMA 70459 mature[Golgi]  (Golgi)

7731. KLMA_70462_ERAD2B
   KLMA_70462_misf => KLMA_70462_misf_G1  (endoplasmic reticulum)

7732. KLMA_70462_ER no real function3
   KLMA_70462_misf_G1 => KLMA_70462_misf_G2  (endoplasmic reticulum)

7733. KLMA_70462_ER no real function4
   KLMA_70462_misf_G2 => KLMA_70462_misf_G3  (endoplasmic reticulum)

7734. KLMA 70462 GPImisfoldII
   KLMA_70462_misf_G3 => KLMA_70462_misf_G4  (endoplasmic reticulum)

7735. KLMA_70462_Survaliancecplx formation of misfoled protein_Yos9p_Hrd3p_Hrd1p_Usa1p_Der1p
   KLMA_70462_misf_G4 => KLMA_70462_misf_G5  (endoplasmic reticulum)

7736. KLMA 70462 ERAD sec Dsk2p Rad23p Uba1p complex
   KLMA 70462 misf G6 => KLMA 70462 misfolding  (cytoplasm)

7737. KLMA_70462_degradation_misfolding_c
   KLMA 70462 misfolding => KLMA 70462 subunit  (cytoplasm)

7738. r_KLMA_70462_subunit_degradation
   674 ATP + 674 H2O + KLMA 70462 subunit => 674 H+ + 674 ADP + 674 phosphate + 49 L-glycine + 45 L-serine + 19 L-glutamate + 7 L-glutamine + 13 L-aspartate + 50 L-alanine + 25 L-asparagine + 17 L-arginine + 30 L-threonine + 13 L-cysteine + 15 L-tryptophan + 19 L-methionine + 46 L-leucine + 39 L-valine + 33 L-isoleucine + 15 L-lysine + 16 L-proline + 8 L-histidine + 37 L-phenylalanine + 24 L-tyrosine  (cytoplasm)

7739. KLMA_70462_cycle_accumulation
   KLMA_70462_misf => KLMA_70462_misf2  (endoplasmic reticulum)

7740. KLMA_70462 Mature
   KLMA_70462[Golgi] => KLMA 70462 mature[Golgi]  (Golgi)

7741. KLMA 80005 M9 ERAD2B
   KLMA_80005_M9_misf => KLMA_80005_M9_misf_G1  (endoplasmic reticulum)

7742. KLMA 80005 M9 GPImisfoldII
   KLMA_80005_M9_misf_G3 => KLMA_80005_M9_misf_G4  (endoplasmic reticulum)

7743. KLMA_80005_M9_Survaliancecplx formation of misfoled protein_Yos9p_Hrd3p_Hrd1p_Usa1p_Der1p
   KLMA_80005_M9_misf_G4 => KLMA_80005_M9_misf_G5  (endoplasmic reticulum)

7744. KLMA_80005_degradation_misfolding_c
   KLMA 80005 misfolding => KLMA 80005 subunit  (cytoplasm)

7745. r_KLMA_80005_subunit_degradation
   564 ATP + 564 H2O + KLMA 80005 subunit => 564 H+ + 564 ADP + 564 phosphate + 29 L-glycine + 33 L-serine + 21 L-glutamate + 11 L-glutamine + 10 L-aspartate + 40 L-alanine + 24 L-asparagine + 19 L-arginine + 20 L-threonine + 8 L-cysteine + 7 L-tryptophan + 15 L-methionine + 34 L-leucine + 42 L-valine + 26 L-isoleucine + 21 L-lysine + 18 L-proline + 7 L-histidine + 33 L-phenylalanine + 17 L-tyrosine  (cytoplasm)

7746. KLMA 80005 M9 cycle accumulation
   KLMA_80005_M9_misf => KLMA_80005_M9_misf2  (endoplasmic reticulum)

7747. KLMA 80005 M8 GLNG Golgi N linked glycosylation I sec Och1p complex
   GDP-alpha-D-mannose[Golgi] + KLMA 80005 M8[Golgi] => GDP[Golgi] + KLMA 80005 M8 GNG G1[Golgi]  (Golgi)

7748. KLMA 80005 M8 GLNG Golgi N linked glycosylation II sec MPOLI complex
   GDP-alpha-D-mannose[Golgi] + KLMA 80005 M8 GNG G1[Golgi] => GDP[Golgi] + KLMA 80005 M8 GNG G2[Golgi]  (Golgi)

7749. KLMA 80005 M8 GLNG Golgi N linked glycosylation III sec MPoLII complex
   7.8 GDP-alpha-D-mannose[Golgi] + KLMA 80005 M8 GNG G2[Golgi] => 7.8 GDP[Golgi] + KLMA 80005 M8 GNG G3[Golgi]  (Golgi)

7750. KLMA 80005 M8 GLNG Golgi N linked glycosylation II sec Mnn1p Mnn2p Mnn5p complex
   GDP-alpha-D-mannose[Golgi] + KLMA 80005 M8 GNG G3[Golgi] => GDP[Golgi] + KLMA 80005 M8 GNG G4[Golgi]  (Golgi)

7751. KLMA_80005_M8_GNG_G4 Mature
   KLMA 80005 M8 GNG G4[Golgi] => KLMA 80005 M8 GNG G4 mature[Golgi]  (Golgi)

7752. KLMA_80006_ERAD2B
   KLMA_80006_misf => KLMA_80006_misf_G1  (endoplasmic reticulum)

7753. KLMA_80006_ER no real function3
   KLMA_80006_misf_G1 => KLMA_80006_misf_G2  (endoplasmic reticulum)

7754. KLMA_80006_ER no real function4
   KLMA_80006_misf_G2 => KLMA_80006_misf_G3  (endoplasmic reticulum)

7755. KLMA 80006 GPImisfoldII
   KLMA_80006_misf_G3 => KLMA_80006_misf_G4  (endoplasmic reticulum)

7756. KLMA_80006_Survaliancecplx formation of misfoled protein_Yos9p_Hrd3p_Hrd1p_Usa1p_Der1p
   KLMA_80006_misf_G4 => KLMA_80006_misf_G5  (endoplasmic reticulum)

7757. KLMA 80006 ERAD sec Dsk2p Rad23p Uba1p complex
   KLMA 80006 misf G6 => KLMA 80006 misfolding  (cytoplasm)

7758. KLMA_80006_degradation_misfolding_c
   KLMA 80006 misfolding => KLMA 80006 subunit  (cytoplasm)

7759. r_KLMA_80006_subunit_degradation
   742 ATP + 742 H2O + KLMA 80006 subunit => 742 H+ + 742 ADP + 742 phosphate + 44 L-glycine + 53 L-serine + 19 L-glutamate + 18 L-glutamine + 16 L-aspartate + 53 L-alanine + 25 L-asparagine + 12 L-arginine + 36 L-threonine + 10 L-cysteine + 14 L-tryptophan + 17 L-methionine + 49 L-leucine + 42 L-valine + 59 L-isoleucine + 23 L-lysine + 18 L-proline + 7 L-histidine + 38 L-phenylalanine + 19 L-tyrosine  (cytoplasm)

7760. KLMA_80006_cycle_accumulation
   KLMA_80006_misf => KLMA_80006_misf2  (endoplasmic reticulum)

7761. KLMA_80006 Mature
   KLMA_80006[Golgi] => KLMA 80006 mature[Golgi]  (Golgi)

7762. KLMA_80007_ERAD2B
   KLMA_80007_misf => KLMA_80007_misf_G1  (endoplasmic reticulum)

7763. KLMA_80007_ER no real function3
   KLMA_80007_misf_G1 => KLMA_80007_misf_G2  (endoplasmic reticulum)

7764. KLMA_80007_ER no real function4
   KLMA_80007_misf_G2 => KLMA_80007_misf_G3  (endoplasmic reticulum)

7765. KLMA 80007 GPImisfoldII
   KLMA_80007_misf_G3 => KLMA_80007_misf_G4  (endoplasmic reticulum)

7766. KLMA_80007_Survaliancecplx formation of misfoled protein_Yos9p_Hrd3p_Hrd1p_Usa1p_Der1p
   KLMA_80007_misf_G4 => KLMA_80007_misf_G5  (endoplasmic reticulum)

7767. KLMA 80007 ERAD sec Dsk2p Rad23p Uba1p complex
   KLMA 80007 misf G6 => KLMA 80007 misfolding  (cytoplasm)

7768. KLMA_80007_degradation_misfolding_c
   KLMA 80007 misfolding => KLMA 80007 subunit  (cytoplasm)

7769. r_KLMA_80007_subunit_degradation
   735 ATP + 735 H2O + KLMA 80007 subunit => 735 H+ + 735 ADP + 735 phosphate + 44 L-glycine + 55 L-serine + 22 L-glutamate + 13 L-glutamine + 15 L-aspartate + 54 L-alanine + 24 L-asparagine + 10 L-arginine + 25 L-threonine + 11 L-cysteine + 13 L-tryptophan + 17 L-methionine + 50 L-leucine + 38 L-valine + 61 L-isoleucine + 27 L-lysine + 21 L-proline + 10 L-histidine + 39 L-phenylalanine + 18 L-tyrosine  (cytoplasm)

7770. KLMA_80007_cycle_accumulation
   KLMA_80007_misf => KLMA_80007_misf2  (endoplasmic reticulum)

7771. KLMA_80007 Mature
   KLMA_80007[Golgi] => KLMA 80007 mature[Golgi]  (Golgi)

7772. KLMA 80015 M9 ERAD2B
   KLMA_80015_M9_misf => KLMA_80015_M9_misf_G1  (endoplasmic reticulum)

7773. KLMA 80015 M9 GPImisfoldII
   KLMA_80015_M9_misf_G3 => KLMA_80015_M9_misf_G4  (endoplasmic reticulum)

7774. KLMA_80015_M9_Survaliancecplx formation of misfoled protein_Yos9p_Hrd3p_Hrd1p_Usa1p_Der1p
   KLMA_80015_M9_misf_G4 => KLMA_80015_M9_misf_G5  (endoplasmic reticulum)

7775. KLMA_80015_degradation_misfolding_c
   KLMA 80015 misfolding => KLMA 80015 subunit  (cytoplasm)

7776. r_KLMA_80015_subunit_degradation
   730 ATP + 730 H2O + KLMA 80015 subunit => 730 H+ + 730 ADP + 730 phosphate + 44 L-glycine + 53 L-serine + 17 L-glutamate + 17 L-glutamine + 18 L-aspartate + 36 L-alanine + 29 L-asparagine + 22 L-arginine + 26 L-threonine + 9 L-cysteine + 18 L-tryptophan + 23 L-methionine + 50 L-leucine + 45 L-valine + 42 L-isoleucine + 15 L-lysine + 23 L-proline + 11 L-histidine + 36 L-phenylalanine + 29 L-tyrosine  (cytoplasm)

7777. KLMA 80015 M9 cycle accumulation
   KLMA_80015_M9_misf => KLMA_80015_M9_misf2  (endoplasmic reticulum)

7778. KLMA 80015 M8 GLNG Golgi N linked glycosylation I sec Och1p complex
   3 GDP-alpha-D-mannose[Golgi] + KLMA 80015 M8[Golgi] => 3 GDP[Golgi] + KLMA 80015 M8 GNG G1[Golgi]  (Golgi)

7779. KLMA 80015 M8 GLNG Golgi N linked glycosylation II sec MPOLI complex
   3 GDP-alpha-D-mannose[Golgi] + KLMA 80015 M8 GNG G1[Golgi] => 3 GDP[Golgi] + KLMA 80015 M8 GNG G2[Golgi]  (Golgi)

7780. KLMA 80015 M8 GLNG Golgi N linked glycosylation III sec MPoLII complex
   23.4 GDP-alpha-D-mannose[Golgi] + KLMA 80015 M8 GNG G2[Golgi] => 23.4 GDP[Golgi] + KLMA 80015 M8 GNG G3[Golgi]  (Golgi)

7781. KLMA 80015 M8 GLNG Golgi N linked glycosylation II sec Mnn1p Mnn2p Mnn5p complex
   3 GDP-alpha-D-mannose[Golgi] + KLMA 80015 M8 GNG G3[Golgi] => 3 GDP[Golgi] + KLMA 80015 M8 GNG G4[Golgi]  (Golgi)

7782. KLMA_80015_M8_GNG_G4 Mature
   KLMA 80015 M8 GNG G4[Golgi] => KLMA 80015 M8 GNG G4 mature[Golgi]  (Golgi)

7783. KLMA_80021_ERAD2B
   KLMA_80021_misf => KLMA_80021_misf_G1  (endoplasmic reticulum)

7784. KLMA_80021_ER no real function3
   KLMA_80021_misf_G1 => KLMA_80021_misf_G2  (endoplasmic reticulum)

7785. KLMA_80021_ER no real function4
   KLMA_80021_misf_G2 => KLMA_80021_misf_G3  (endoplasmic reticulum)

7786. KLMA 80021 GPImisfoldII
   KLMA_80021_misf_G3 => KLMA_80021_misf_G4  (endoplasmic reticulum)

7787. KLMA_80021_Survaliancecplx formation of misfoled protein_Yos9p_Hrd3p_Hrd1p_Usa1p_Der1p
   KLMA_80021_misf_G4 => KLMA_80021_misf_G5  (endoplasmic reticulum)

7788. KLMA 80021 ERAD sec Dsk2p Rad23p Uba1p complex
   KLMA 80021 misf G6 => KLMA 80021 misfolding  (cytoplasm)

7789. KLMA_80021_degradation_misfolding_c
   KLMA 80021 misfolding => KLMA 80021 subunit  (cytoplasm)

7790. r_KLMA_80021_subunit_degradation
   1020 ATP + 1020 H2O + KLMA 80021 subunit => 1020 H+ + 1020 ADP + 1020 phosphate + 72 L-glycine + 69 L-serine + 41 L-glutamate + 27 L-glutamine + 36 L-aspartate + 55 L-alanine + 30 L-asparagine + 51 L-arginine + 49 L-threonine + 6 L-cysteine + 2 L-tryptophan + 20 L-methionine + 74 L-leucine + 60 L-valine + 53 L-isoleucine + 46 L-lysine + 20 L-proline + 17 L-histidine + 39 L-phenylalanine + 19 L-tyrosine  (cytoplasm)

7791. KLMA_80021_cycle_accumulation
   KLMA_80021_misf => KLMA_80021_misf2  (endoplasmic reticulum)

7792. KLMA_80021 Mature
   KLMA_80021[Golgi] => KLMA 80021 mature[Golgi]  (Golgi)

7793. KLMA_80028 folding into m
   KLMA 80028 peptide => KLMA 80028 folding  (mitochondrion)

7794. KLMA_80028 Misfolding
   KLMA 80028 folding => KLMA 80028 misfolding  (mitochondrion)

7795. KLMA_80028 Misfolding
   KLMA 80028 misfolding => KLMA 80028 subunit  (mitochondrion)

7796. KLMA 80037 OG M1 M9 ERAD2B
   KLMA_80037_OG_M1_M9_misf => KLMA_80037_OG_M1_M9_misf_G1  (endoplasmic reticulum)

7797. KLMA 80037 OG M1 M9 GPImisfoldII
   KLMA_80037_OG_M1_M9_misf_G3 => KLMA_80037_OG_M1_M9_misf_G4  (endoplasmic reticulum)

7798. KLMA 80037 OG M1 M9 sec Cue1p Ubc6p Ubc7p Hrd1p Hrd3p Der1p complex
   KLMA_80037_OG_M1_M9_misf_G4 => KLMA_80037_OG_M1_M9_misf_G5  (endoplasmic reticulum)

7799. KLMA 80037 OG M1 M9 ERADM2 sec Cue1p Ubc6p Ubc7p Doa10p complex
   KLMA_80037_OG_M1_M9_misf_G4 => KLMA_80037_OG_M1_M9_misf_G5  (endoplasmic reticulum)

7800. KLMA_80037_degradation_misfolding_c
   KLMA 80037 misfolding => KLMA 80037 subunit  (cytoplasm)